One subsystem of EMBL GEMs Microbacterium paraoxydans DSM 15019, a genome-scale metabolic model of Microbacterium paraoxydans DSM 15019: 8 reactions and 1 gene.
The model file names no subsystems; reactions are grouped by the subsystem or pathway that their identifiers have in BiGG, VMH, KEGG or MetaCyc, so a group may be only a fragment of its pathway.

1. 3 Hydroxyacyl ACPCoA Transacylase
   (R)-3-Hydroxydecanoyl-[acyl-carrier protein] + CoA <=> Acyl carrier protein + (R)-Hydroxydecanoyl-CoA  (cytosol)

2. 3 Hydroxyacyl ACPCoA Transacylase
   (R)-3-Hydroxydodecanoyl-[acyl-carrier protein] + CoA <=> Acyl carrier protein + (R)-3-Hydroxydodecanoyl-CoA  (cytosol)

3. 3 Hydroxyacyl ACPCoA Transacylase
   (R)-3-Hydroxytetradecanoyl-[acyl-carrier protein] + CoA <=> Acyl carrier protein + (R)-3-hydroxytetradecanoyl-coa  (cytosol)

4. 3 Hydroxyacyl ACPCoA Transacylase
   (R)-3-Hydroxyoctanoyl-[acyl-carrier protein] + CoA <=> Acyl carrier protein + (R)-Hydroxyoctanoyl-CoA  (cytosol)

5. 3R  3 Hydroxyacyl CoANADP oxidoreductase, EC 1.1.1.36
   3-Oxooctanoyl-CoA + H+ + NADPH <=> NADP+ + (R)-Hydroxyoctanoyl-CoA  (cytosol)
   Genes: WP_060922360.1

6. 3R  3 Hydroxyacyl CoANADP oxidoreductase, EC 1.1.1.36
   3-Oxotetradecanoyl-CoA + H+ + NADPH <=> NADP+ + (R)-3-hydroxytetradecanoyl-coa  (cytosol)
   Genes: WP_060922360.1

7. R  Hydroxyacyl CoANADP oxidoreductase
   3-Oxododecanoyl-CoA + H+ + NADPH <=> NADP+ + (R)-3-Hydroxydodecanoyl-CoA  (cytosol)
   Genes: WP_060922360.1

8. 3R  3 Hydroxyacyl CoANADP oxidoreductase, EC 1.1.1.36
   3-Oxodecanoyl-CoA + H+ + NADPH <=> NADP+ + (R)-Hydroxydecanoyl-CoA  (cytosol)
   Genes: WP_060922360.1

Subsystem: PHAs Metabolism